One subsystem of Lreu_se (Lactobacillus_reuteri_MM41A_GEM), a genome-scale metabolic model of Limosilactobacillus reuteri: 3 reactions and 3 genes.
The model file names no subsystems; reactions are grouped by the subsystem or pathway that their identifiers have in BiGG, VMH, KEGG or MetaCyc, so a group may be only a fragment of its pathway.

- 2-Oxo-6-aminocaproate => H2O + H+ + delta1-Piperideine-2-carboxylate in the cytosol_0. 6-Amino-2-oxohexanoate cyclation, encoded by unknown gene.
- D-Lysine <=> 2,5-Diaminohexanoate in the cytosol_0. D-2,6-Diaminohexanoic acid 5,6-aminomutase (EC 5.4.3.4), encoded by MBLCLPDI_01856.
- H2O + NADP + Lysopine <=> NADPH + Pyruvate + L-Lysine + H+ in the cytosol_0. N2 D 1 carboxylethyl L lysine NADP plus oxidoreductase L lysine forming (EC 1.5.1.16), encoded by MBLCLPDI_00374 or MBLCLPDI_00035.

Subsystem: Lysine degradation